Pyruvate metabolism in Synechococcus elongatus PCC 7942 = FACHB-805
Subsystem of Synechococcus elongatus PCC 7942_GCF_000012525.1.seed (wupeng1998/PEAR), a genome-scale metabolic model of Synechococcus elongatus PCC 7942 = FACHB-805. It holds 6 reactions and 6 genes.
The model file names no subsystems; reactions are grouped by the subsystem or pathway that their identifiers have in BiGG, VMH, KEGG or MetaCyc, so a group may be only a fragment of its pathway.

- H2O + Acetylphosphate => Phosphate + Acetate + H+ in the cytosol. Acetyl phosphate phosphohydrolase (EC 3.6.1.7), encoded by WP_011243869.1.
- NADP + L-Malate => NADPH + CO2 + Pyruvate in the cytosol. (S)-Malate:NADP+ oxidoreductase(oxaloacetate-decarboxylating) (EC 1.1.1.40), encoded by WP_011242570.1.
- H2O + ATP + Pyruvate => Phosphate + AMP + Phosphoenolpyruvate + 3 H+ in the cytosol. ATP:pyruvate,water phosphotransferase (EC 2.7.9.2), encoded by WP_011377725.1.
- NAD + D-Lactate <=> NADH + Pyruvate + H+ in the cytosol. (R)-Lactate:NAD+ oxidoreductase (EC 1.1.1.28), encoded by WP_011242520.1.
- H2O + (R)-S-Lactoylglutathione => GSH + H+ + D-Lactate in the cytosol. (R)-S-Lactoylglutathione hydrolase (EC 3.1.2.6), encoded by WP_011378020.1.
- (R)-S-Lactoylglutathione <=> GSH + 2-Oxopropanal in the cytosol. (R)-S-Lactoylglutathione methylglyoxal-lyase (isomerizing) (EC 4.4.1.5), encoded by WP_011243199.1.

Genes: WP_011377725.1, WP_011242520.1, WP_011243869.1, WP_011242570.1, WP_011378020.1, WP_011243199.1